Cardiolipin Biosynthesis CL(18:3(9Z,12Z,15Z)/20:4(5Z,8Z,11Z,14Z)/22:0/22:0) (SMP0099906, PW100929)

Organism: Drosophila melanogaster
Category: Metabolite Pathway / Metabolic

Summary:
Cardiolipin (CL) is an important component of the inner mitochondrial membrane where it constitutes about 20% of the total lipid composition. It is essential for the optimal function of numerous enzymes that are involved in mitochondrial energy metabolism (Wikipedia). Cardiolipin biosynthesis occurs mainly in the mitochondria, but there also exists an alternative synthesis route for CDP-diacylglycerol that takes place in the endoplasmic reticulum. This second route may supplement this pathway. All membrane-localized enzymes are coloured dark green in the image. First, dihydroxyacetone phosphate (or glycerone phosphate) from glycolysis is used by the cytosolic enzyme glycerol-3-phosphate dehydrogenase [NAD(+)] to synthesize sn-glycerol 3-phosphate. Second, the mitochondrial outer membrane enzyme glycerol-3-phosphate acyltransferase esterifies an acyl-group to the sn-1 position of sn-glycerol 3-phosphate to form 1-acyl-sn-glycerol 3-phosphate (lysophosphatidic acid or LPA). Third, the enzyme 1-acyl-sn-glycerol-3-phosphate acyltransferase converts LPA into phosphatidic acid (PA or 1,2-diacyl-sn-glycerol 3-phosphate) by esterifying an acyl-group to the sn-2 position of the glycerol backbone. PA is then transferred to the inner mitochondrial membrane to continue cardiolipin synthesis. Fourth, magnesium-dependent phosphatidate cytidylyltransferase catalyzes the conversion of PA into CDP-diacylglycerol. Fifth, CDP-diacylglycerol--glycerol-3-phosphate 3-phosphatidyltransferase synthesizes phosphatidylglycerophosphate (PGP). Sixth, phosphatidylglycerophosphatase and protein-tyrosine phosphatase dephosphorylates PGP to form phosphatidylglycerol (PG). Last, cardiolipin synthase catalyzes the synthesis of cardiolipin by transferring a phosphatidyl group from a second CDP-diacylglycerol to PG. It requires a divalent metal cation cofactor.

Reactions and transport:
1. NADH + Dihydroxyacetone phosphate + Hydrogen Ion => NAD + Glycerol 3-phosphate; enzyme: Glycerol-3-phosphate dehydrogenase [NAD(+)], cytoplasmic (Gpdh)
2. alpha-Linolenoyl-CoA + Glycerol 3-phosphate => Coenzyme A + LPA(18:3(9Z,12Z,15Z)/0:0); enzyme: BcDNA.GH07066 (mino)
3. Arachidonyl-CoA + LPA(18:3(9Z,12Z,15Z)/0:0) => Coenzyme A + PA(18:3(9Z,12Z,15Z)/20:4(5Z,8Z,11Z,14Z)); enzyme: 1-acyl-sn-glycerol-3-phosphate acyltransferase (Agpat1)
4. Transport: PA(18:3(9Z,12Z,15Z)/20:4(5Z,8Z,11Z,14Z)) [Mitochondrial Outer Membrane] => PA(18:3(9Z,12Z,15Z)/20:4(5Z,8Z,11Z,14Z)) [Mitochondrial Inner Membrane]
5. Cytidine triphosphate + PA(18:3(9Z,12Z,15Z)/20:4(5Z,8Z,11Z,14Z)) => CDP-DG(18:3(9Z,12Z,15Z)/20:4(5Z,8Z,11Z,14Z)) + Pyrophosphate; enzyme: Phosphatidate cytidylyltransferase (CdsA-RA); EC 2.7.7.41
6. CDP-DG(18:3(9Z,12Z,15Z)/20:4(5Z,8Z,11Z,14Z)) + Glycerol 3-phosphate => Cytidine monophosphate + PGP(18:3(9Z,12Z,15Z)/20:4(5Z,8Z,11Z,14Z)); enzyme: CDP-diacylglycerol--glycerol-3-phosphate 3-phosphatidyltransferase (PL D); EC 2.7.8.5
7. PGP(18:3(9Z,12Z,15Z)/20:4(5Z,8Z,11Z,14Z)) + Water => PG(18:3(9Z,12Z,15Z)/20:4(5Z,8Z,11Z,14Z)) + Phosphate; enzyme: Phosphatidylglycerophosphatase and protein-tyrosine phosphatase 1 (PTPMT1)
8. PG(18:3(9Z,12Z,15Z)/20:4(5Z,8Z,11Z,14Z)) + CDP-DG(22:0/22:0) => Cytidine monophosphate + CL(18:3(9Z,12Z,15Z)/20:4(5Z,8Z,11Z,14Z)/22:0/22:0); enzyme: Probable cardiolipin synthase (CMP-forming) (CLS)

Linked pathways:
Glycolysis via Dihydroxyacetone phosphate

Proteins:
Phosphatidate cytidylyltransferase (CdsA-RA, B6IDT4); BcDNA.GH07066 (mino, Q9Y137); 1-acyl-sn-glycerol-3-phosphate acyltransferase (Agpat1, Q9VYJ4); Glycerol-3-phosphate dehydrogenase [NAD(+)], cytoplasmic (Gpdh, Q9VML0); CDP-diacylglycerol--glycerol-3-phosphate 3-phosphatidyltransferase (PL D, Q9VE36); Phosphatidylglycerophosphatase and protein-tyrosine phosphatase 1 (PTPMT1, Q9VCI6); Probable cardiolipin synthase (CMP-forming) (CLS, Q9VBN4)

Metabolites:
Arachidonyl-CoA; CDP-DG(18:3(9Z,12Z,15Z)/20:4(5Z,8Z,11Z,14Z)); CDP-DG(22:0/22:0); CL(18:3(9Z,12Z,15Z)/20:4(5Z,8Z,11Z,14Z)/22:0/22:0); Coenzyme A; Cytidine monophosphate; Cytidine triphosphate; Dihydroxyacetone phosphate; Glycerol 3-phosphate; Hydrogen Ion; LPA(18:3(9Z,12Z,15Z)/0:0); NAD; NADH; PA(18:3(9Z,12Z,15Z)/20:4(5Z,8Z,11Z,14Z)); PG(18:3(9Z,12Z,15Z)/20:4(5Z,8Z,11Z,14Z)); PGP(18:3(9Z,12Z,15Z)/20:4(5Z,8Z,11Z,14Z)); Phosphate; Pyrophosphate; Water; alpha-Linolenoyl-CoA

References:
PMID 21676256, PMID 22409430, PMID 21985965, PMID 10731132, PMID 12537568, PMID 12537572